# Cardiolipin Biosynthesis CL(14:0/14:1(9Z)/14:1(9Z)/14:1(9Z)) (SMP0096298, PW097321)

Organism: Drosophila melanogaster
Category: Metabolite Pathway / Metabolic

## Summary
Cardiolipin (CL) is an important component of the inner mitochondrial membrane where it constitutes about 20% of the total lipid composition. It is essential for the optimal function of numerous enzymes that are involved in mitochondrial energy metabolism (Wikipedia). Cardiolipin biosynthesis occurs mainly in the mitochondria, but there also exists an alternative synthesis route for CDP-diacylglycerol that takes place in the endoplasmic reticulum. This second route may supplement this pathway. All membrane-localized enzymes are coloured dark green in the image. First, dihydroxyacetone phosphate (or glycerone phosphate) from glycolysis is used by the cytosolic enzyme glycerol-3-phosphate dehydrogenase [NAD(+)] to synthesize sn-glycerol 3-phosphate. Second, the mitochondrial outer membrane enzyme glycerol-3-phosphate acyltransferase esterifies an acyl-group to the sn-1 position of sn-glycerol 3-phosphate to form 1-acyl-sn-glycerol 3-phosphate (lysophosphatidic acid or LPA). Third, the enzyme 1-acyl-sn-glycerol-3-phosphate acyltransferase converts LPA into phosphatidic acid (PA or 1,2-diacyl-sn-glycerol 3-phosphate) by esterifying an acyl-group to the sn-2 position of the glycerol backbone. PA is then transferred to the inner mitochondrial membrane to continue cardiolipin synthesis. Fourth, magnesium-dependent phosphatidate cytidylyltransferase catalyzes the conversion of PA into CDP-diacylglycerol. Fifth, CDP-diacylglycerol--glycerol-3-phosphate 3-phosphatidyltransferase synthesizes phosphatidylglycerophosphate (PGP). Sixth, phosphatidylglycerophosphatase and protein-tyrosine phosphatase dephosphorylates PGP to form phosphatidylglycerol (PG). Last, cardiolipin synthase catalyzes the synthesis of cardiolipin by transferring a phosphatidyl group from a second CDP-diacylglycerol to PG. It requires a divalent metal cation cofactor.

## Reactions and transport
1. NADH + Dihydroxyacetone phosphate + Hydrogen Ion => NAD + Glycerol 3-phosphate; enzyme: Glycerol-3-phosphate dehydrogenase [NAD(+)], cytoplasmic (Gpdh)
2. Tetradecanoyl-CoA + Glycerol 3-phosphate => Coenzyme A + LPA(14:0/0:0); enzyme: BcDNA.GH07066 (mino)
3. LPA(14:0/0:0) + Myristoleoyl-CoA => Coenzyme A + PA(14:0/14:1(9Z)); enzyme: 1-acyl-sn-glycerol-3-phosphate acyltransferase (Agpat1)
4. Transport: PA(14:0/14:1(9Z)) [Mitochondrial Outer Membrane] => PA(14:0/14:1(9Z)) [Mitochondrial Inner Membrane]
5. PA(14:0/14:1(9Z)) + Cytidine triphosphate => CDP-DG(14:0/14:1(9Z)) + Pyrophosphate; enzyme: Phosphatidate cytidylyltransferase (CdsA-RA); EC 2.7.7.41
6. CDP-DG(14:0/14:1(9Z)) + Glycerol 3-phosphate => Cytidine monophosphate + PGP(14:0/14:1(9Z)); enzyme: CDP-diacylglycerol--glycerol-3-phosphate 3-phosphatidyltransferase (PL D); EC 2.7.8.5
7. Water + PGP(14:0/14:1(9Z)) => PG(14:0/14:1(9Z)) + Phosphate; enzyme: Phosphatidylglycerophosphatase and protein-tyrosine phosphatase 1 (PTPMT1)
8. CDP-DG(14:1(9Z)/14:1(9Z)) + PG(14:0/14:1(9Z)) => Cytidine monophosphate + CL(14:0/14:1(9Z)/14:1(9Z)/14:1(9Z)); enzyme: Probable cardiolipin synthase (CMP-forming) (CLS)

## Linked pathways
Glycolysis via Dihydroxyacetone phosphate

## Proteins
Phosphatidate cytidylyltransferase (CdsA-RA, B6IDT4); BcDNA.GH07066 (mino, Q9Y137); 1-acyl-sn-glycerol-3-phosphate acyltransferase (Agpat1, Q9VYJ4); Glycerol-3-phosphate dehydrogenase [NAD(+)], cytoplasmic (Gpdh, Q9VML0); CDP-diacylglycerol--glycerol-3-phosphate 3-phosphatidyltransferase (PL D, Q9VE36); Phosphatidylglycerophosphatase and protein-tyrosine phosphatase 1 (PTPMT1, Q9VCI6); Probable cardiolipin synthase (CMP-forming) (CLS, Q9VBN4)

## Metabolites
CDP-DG(14:0/14:1(9Z)); CDP-DG(14:1(9Z)/14:1(9Z)); CL(14:0/14:1(9Z)/14:1(9Z)/14:1(9Z)); Coenzyme A; Cytidine monophosphate; Cytidine triphosphate; Dihydroxyacetone phosphate; Glycerol 3-phosphate; Hydrogen Ion; LPA(14:0/0:0); Myristoleoyl-CoA; NAD; NADH; PA(14:0/14:1(9Z)); PG(14:0/14:1(9Z)); PGP(14:0/14:1(9Z)); Phosphate; Pyrophosphate; Tetradecanoyl-CoA; Water

## References
PMID 21676256, PMID 22409430, PMID 21985965, PMID 10731132, PMID 12537568, PMID 12537572